One subsystem of 664662.50 (emmamglass/Bacterial_Pathogens_GENRE_Database), a genome-scale metabolic model of Borreliella bavariensis: 5 reactions and 4 genes.
The model file names no subsystems; reactions are grouped by the subsystem or pathway that their identifiers have in BiGG, VMH, KEGG or MetaCyc, so a group may be only a fragment of its pathway.
Gene identifiers with a prefix, such as ljf:FI9785_572, appear to be sequence matches in KEGG and can belong to other species.

- beta-Lactose + Protein N-pros-phosphohistidine <=> Lactose-6-phosphate + Protein histidine in the cytosol. Protein-N(pai)-phosphohistidine:sugar N(pai)-phosphotransferase (EC 2.7.1.69), encoded by ljf:FI9785_572 or lra:LRHK_640 or eft:M395_00600.
- D-Tagatose 6-phosphate + CTP <=> D-Tagatose 1,6-biphosphate + H+ + CDP in the cytosol. CTP:D-Tagatose 6-phosphate 1-phosphotransferase (EC 2.7.1.11), encoded by bga:BG0749.
- ITP + D-Tagatose 6-phosphate <=> H+ + IDP + D-Tagatose 1,6-biphosphate in the cytosol. ITP:D-Tagatose 6-phosphate 1-phosphotransferase (EC 2.7.1.11), encoded by bga:BG0749.
- UTP + D-Tagatose 6-phosphate <=> UDP + H+ + D-Tagatose 1,6-biphosphate in the cytosol. UTP:D-Tagatose 6-phosphate 1-phosphotransferase (EC 2.7.1.11), encoded by bga:BG0749.
- ATP + D-Tagatose 6-phosphate <=> ADP + H+ + D-Tagatose 1,6-biphosphate in the cytosol. ATP:D-tagatose-6-phosphate 1-phosphotransferase (EC 2.7.1.11, 2.7.1.144, 2.7.1.56), encoded by bga:BG0749.

Genes: ljf:FI9785_572, lra:LRHK_640, eft:M395_00600, bga:BG0749

Subsystem: Galactose metabolism